Valine, leucine, and isoleucine metabolism in an organism or community that the file does not name
Subsystem of Sacccaromyces (27410/group-assignment-2021-Group-69420-lycopene-production-in-S.cerevisiae), a genome-scale metabolic model of an organism or community that the file does not name. It holds 13 reactions and 7 genes.
The model file names no subsystems; reactions are grouped by the subsystem or pathway that their identifiers have in BiGG, VMH, KEGG or MetaCyc, so a group may be only a fragment of its pathway.

reaction | equation | compartment | EC | gene rule | PMID
Isoleucine transaminase | 2-Oxoglutarate + L-Isoleucine ⇌ (S)-3-Methyl-2-oxopentanoate + L-Glutamate | cytosol | 2.6.1.42 | NP_012682.1 | -
Leucine transaminase | 2-Oxoglutarate + L-Leucine ⇌ 4-Methyl-2-oxopentanoate + L-Glutamate | cytosol | 2.6.1.67 | NP_012682.1 | -
Valine transaminase | 2-Oxoglutarate + L-Valine ⇌ 3-Methyl-2-oxobutanoate + L-Glutamate | cytosol | 2.6.1.6 | NP_012682.1 | -
2-isopropylmalate synthase | 3-Methyl-2-oxobutanoate + Acetyl-CoA + H2O → 3-Carboxy-3-hydroxy-4-methylpentanoate + CoA + H+ | cytosol | 2.3.3.13 | NP_014295.1 or NP_014751.1 | -
2-isopropylmalate hydratase | 2-Isopropylmaleate + H2O ⇌ 3-Carboxy-3-hydroxy-4-methylpentanoate | cytosol | 4.2.1.33 | NP_011506.1 | -
3-isopropylmalate dehydrogenase | 3-Carboxy-2-hydroxy-4-methylpentanoate + NAD+ → 3-Carboxy-4-methyl-2-oxopentanoate + H+ + NADH | cytosol | 1.1.1.85 | NP_009911.2 | -
2-Oxo-4-methyl-3-carboxypentanoate decarboxylation | 3-Carboxy-4-methyl-2-oxopentanoate + H+ → 4-Methyl-2-oxopentanoate + CO2 | cytosol | 1.1.1.85 | NP_012682.1 (can also be spontaneous) | -
3-isopropylmalate dehydratase | 3-Carboxy-2-hydroxy-4-methylpentanoate ⇌ 2-Isopropylmaleate + H2O | cytosol | 4.2.1.33 | NP_011506.1 | -
L-threonine deaminase | L-Threonine → 2-Oxobutanoate + Ammonium | cytosol | 4.3.1.19 | NP_001018030.1 or NP_012704.1 | -
2-aceto-2-hydroxybutanoate synthase | 2-Oxobutanoate + H+ + Pyruvate → (S)-2-Aceto-2-hydroxybutanoate + CO2 | cytosol | 2.2.1.6 | - | -
Ketol-acid reductoisomerase (2-Acetolactate) | (S)-2-Aceto-2-hydroxybutanoate + H+ + NADPH ⇌ (R)-2,3-Dihydroxy-3-methylpentanoate + NADP+ | cytosol | 1.1.1.86 | - | -
Acetolactate synthase | H+ + 2 Pyruvate → (S)-2-Acetolactate + CO2 | cytosol | 2.2.1.6 | - | -
Dihydroxy-acid dehydratase (2,3-dihydroxy-3-methylbutanoate) | (R)-2,3-Dihydroxy-3-methylbutanoate → 3-Methyl-2-oxobutanoate + H2O | cytosol | 4.2.1.9 | - | -